One subsystem of Path2Models BMID000000140592, a genome-scale metabolic model of Roseburia hominis (strain DSM 16839 / NCIMB 14029 / A2-183): 21 reactions and 33 genes.
The model assigns no subsystems; reactions are grouped by the KEGG pathway of their KEGG reaction, so a group may be only a fragment of its pathway. Arrows are two-way because the pipeline did not curate directions.

reaction | equation | compartment | EC | gene rule | PMID
D-fructose-1,6-bisphosphate D-glyceraldehyde-3-phosphate-lyase (glycerone-phosphate-forming) | D-fructofuranose 1,6-bisphosphate(4-) <-> D-glyceraldehyde 3-phosphate + glycerone phosphate | intracellular | 4.1.2.13 | fba or MetaCyc_GHYQ_504_MONOMER | -
D-glyceraldehyde-3-phosphate:NAD+ oxidoreductase (phosphorylating) | H(+) + NADH(2-) + 3-phosphonato-D-glyceroyl phosphate(4-) <-> D-glyceraldehyde 3-phosphate + NAD(+) + phosphate | intracellular | 1.2.1.12, 1.2.1.13, 1.2.1.59 | gap or MetaCyc_GHYQ_1064_MONOMER | -
D-glyceraldehyde-3-phosphate aldose-ketose-isomerase | glycerone phosphate <-> D-glyceraldehyde 3-phosphate | intracellular | 5.3.1.1 | tpiA or MetaCyc_GHYQ_1066_MONOMER | -
Sedoheptulose-7-phosphate:D-glyceraldehyde-3-phosphate glycolaldehyde transferase | sedoheptulose 7-phosphate(2-) + D-glyceraldehyde 3-phosphate <-> D-xylulose 5-phosphate(2-) + D-ribose 5-phosphate | intracellular | 2.2.1.1 | RHOM_RS05915 or RHOM_RS05920 or RHOM_RS13940 or RHOM_RS13945 or MetaCyc_GHYQ_1240_MONOMER | -
D-ribose-5-phosphate aldose-ketose-isomerase | D-ribulose 5-phosphate(2-) <-> D-ribose 5-phosphate | intracellular | 5.3.1.20, 5.3.1.6 | rpiB or MetaCyc_GHYQ_1053_MONOMER | -
D-Ribulose-5-phosphate 3-epimerase | D-xylulose 5-phosphate(2-) <-> D-ribulose 5-phosphate(2-) | intracellular | 5.1.3.1 | rpe or MetaCyc_GHYQ_2025_MONOMER | -
D-Fructose 6-phosphate:D-glyceraldehyde-3-phosphate glycolaldehyde transferase | D-xylulose 5-phosphate(2-) + D-erythrose 4-phosphate(2-) <-> D-glyceraldehyde 3-phosphate + beta-D-fructofuranose 6-phosphate(2-) | intracellular | 2.2.1.1 | RHOM_RS05915 or RHOM_RS05920 or RHOM_RS13940 or RHOM_RS13945 | -
D-glyceraldehyde-3-phosphate:NADP+ oxidoreductase (phosphorylating) | H(+) + 3-phosphonato-D-glyceroyl phosphate(4-) + NADPH <-> NADP(+) + D-glyceraldehyde 3-phosphate + phosphate | intracellular | 1.2.1.13, 1.2.1.59 | gap | -
D-Xylulose 5-phosphate D-glyceraldehyde-3-phosphate-lyase (adding phosphate; acetyl-phosphate-forming) | H2O + acetyl phosphate(2-) + D-glyceraldehyde 3-phosphate <-> D-xylulose 5-phosphate(2-) + phosphate | intracellular | 4.1.2.22, 4.1.2.9 | - | -
(S)-Malate:NADP+ oxidoreductase(oxaloacetate-decarboxylating) | CO(2) + pyruvate + NADPH <-> NADP(+) + (S)-malate | intracellular | 1.1.1.38, 1.1.1.39, 1.1.1.40, 4.1.1.3 | MetaCyc_GHYQ_1949_MONOMER | -
(S)-malate:NAD+ oxidoreductase (decarboxylating) | NAD(+) + (S)-malate <-> NADH(2-) + CO(2) + pyruvate | intracellular | 1.1.1.38, 1.1.1.39, 1.1.1.40, 4.1.1.3 | RHOM_RS09385 or MetaCyc_GHYQ_1949_MONOMER | -
ATP:oxaloacetate carboxy-lyase (transphosphorylating;phosphoenolpyruvate-forming) | CO(2) + ADP + phosphoenolpyruvate <-> ATP + oxaloacetate | intracellular | 4.1.1.49 | pckA or MetaCyc_GHYQ_2061_MONOMER | -
L-Aspartate:2-oxoglutarate aminotransferase | oxaloacetate + L-glutamate <-> 2-oxoglutarate + L-aspartate(1-) | intracellular | 2.6.1.1 | RHOM_RS10630 or MetaCyc_GHYQ_289_MONOMER or MetaCyc_GHYQ_2405_MONOMER or MetaCyc_GHYQ_2213_MONOMER | -
L-Alanine:2-oxoglutarate aminotransferase | pyruvate + L-glutamate <-> 2-oxoglutarate + L-alanine zwitterion | intracellular | 2.6.1.2 | RHOM_RS10630 | -
phosphate:oxaloacetate carboxy-lyase (adding phosphate;phosphoenolpyruvate-forming) | H(+) + oxaloacetate + phosphate <-> CO(2) + H2O + phosphoenolpyruvate | intracellular | 4.1.1.31 | pckA | -
ATP:pyruvate,phosphate phosphotransferase | pyruvate + ATP + phosphate <-> H(+) + diphosphate(3-) + AMP + phosphoenolpyruvate | intracellular | 2.7.9.1 | ppdK or MetaCyc_GHYQ_1293_MONOMER | -
(S)-malate:NADP+ oxidoreductase | H(+) + oxaloacetate + NADPH <-> NADP(+) + (S)-malate | intracellular | 1.1.1.299, 1.1.1.82 | MetaCyc_GHYQ_1949_MONOMER | -
(S)-malate:NAD+ oxidoreductase | H(+) + NADH(2-) + oxaloacetate <-> NAD(+) + (S)-malate | intracellular | 1.1.1.299, 1.1.1.37, 1.1.1.38 | MetaCyc_GHYQ_3221_MONOMER | -
D-Fructose-1,6-bisphosphate 1-phosphohydrolase | H2O + D-fructofuranose 1,6-bisphosphate(4-) <-> beta-D-fructofuranose 6-phosphate(2-) + phosphate | intracellular | 3.1.3.11 | RHOM_RS05260 or pfkA or RHOM_RS04645 or RHOM_RS13970 or MetaCyc_GHYQ_1102_MONOMER | -
Sedoheptulose 1,7-bisphosphate D-glyceraldehyde-3-phosphate-lyase | D-erythrose 4-phosphate(2-) + glycerone phosphate <-> sedoheptulose 1,7-bisphosphate(4-) | intracellular | 4.1.2.-, 4.1.2.13 | fba | -
ATP:3-phospho-D-glycerate 1-phosphotransferase | 3-phosphonato-D-glyceroyl phosphate(4-) + ADP <-> 3-phospho-D-glycerate + ATP | intracellular | 2.7.2.3 | RHOM_RS05095 or MetaCyc_GHYQ_1065_MONOMER | -

Genes: fba, MetaCyc_GHYQ_504_MONOMER, gap, MetaCyc_GHYQ_1064_MONOMER, tpiA, MetaCyc_GHYQ_1066_MONOMER, RHOM_RS05260, pfkA, RHOM_RS04645, RHOM_RS13970, MetaCyc_GHYQ_1102_MONOMER, RHOM_RS05095, MetaCyc_GHYQ_1065_MONOMER, pckA, MetaCyc_GHYQ_2061_MONOMER, RHOM_RS05915, RHOM_RS05920, RHOM_RS13940, RHOM_RS13945, MetaCyc_GHYQ_1240_MONOMER, rpiB, MetaCyc_GHYQ_1053_MONOMER, rpe, MetaCyc_GHYQ_2025_MONOMER, RHOM_RS10630, MetaCyc_GHYQ_289_MONOMER, MetaCyc_GHYQ_2405_MONOMER, MetaCyc_GHYQ_2213_MONOMER, ppdK, MetaCyc_GHYQ_1293_MONOMER, RHOM_RS09385, MetaCyc_GHYQ_1949_MONOMER, MetaCyc_GHYQ_3221_MONOMER

Subsystem: Carbon fixation in photosynthetic organisms